Reactions with no subsystem in Komagataella phaffii GS115 (part 57 of 128)
Subsystem of modelPP_Inulinase (edkerk/pcSecYeastSpecies), a genome-scale metabolic model of Komagataella phaffii GS115. It holds 18092 reactions and 849 genes.

9516. r_PAS_chr4_0872_subunit_degradation
   208 H2O + 208 ATP + PAS_chr4_0872_subunit → 208 H+ + 208 Phosphate + 10 L-Glutamine + 15 L-Glutamate + 208 ADP + 5 L-Methionine + 12 L-Serine + 6 L-Alanine + 11 L-Aspartate + 5 Glycine + 6 L-Asparagine + 21 L-Arginine + L-Tryptophan + 2 L-Phenylalanine + 22 L-Lysine + 2 L-Tyrosine + 6 L-Threonine + 12 L-Leucine + 6 L-Histidine + 5 L-Valine + 4 L-Proline + 10 L-Isoleucine  (cytoplasm)

9517. r_PAS_chr4_0901_subunit_degradation
   366 H2O + 366 ATP + PAS_chr4_0901_subunit → 366 H+ + 366 Phosphate + 6 L-Glutamine + 28 L-Glutamate + 366 ADP + 8 L-Methionine + 26 L-Serine + 15 L-Alanine + 22 L-Aspartate + 14 Glycine + 11 L-Asparagine + 22 L-Arginine + 14 L-Phenylalanine + 31 L-Lysine + 4 L-Tyrosine + 16 L-Threonine + L-Cysteine + 24 L-Leucine + 4 L-Histidine + 13 L-Valine + 8 L-Proline + 16 L-Isoleucine  (cytoplasm)

9518. r_PAS_chr4_0930_subunit_degradation
   964 H2O + 964 ATP + PAS_chr4_0930_subunit → 964 H+ + 964 Phosphate + 34 L-Glutamine + 68 L-Glutamate + 964 ADP + 8 L-Methionine + 60 L-Serine + 31 L-Alanine + 60 L-Aspartate + 23 Glycine + 38 L-Asparagine + 32 L-Arginine + 5 L-Tryptophan + 36 L-Phenylalanine + 72 L-Lysine + 19 L-Tyrosine + 39 L-Threonine + 4 L-Cysteine + 73 L-Leucine + 15 L-Histidine + 47 L-Valine + 33 L-Proline + 46 L-Isoleucine  (cytoplasm)

9519. r_PAS_chr4_0952_subunit_degradation
   305 H2O + 305 ATP + PAS_chr4_0952_subunit → 305 H+ + 305 Phosphate + 9 L-Glutamine + 23 L-Glutamate + 305 ADP + 4 L-Methionine + 20 L-Serine + 18 L-Alanine + 6 L-Aspartate + 11 Glycine + 18 L-Asparagine + 14 L-Arginine + 2 L-Tryptophan + 10 L-Phenylalanine + 31 L-Lysine + 5 L-Tyrosine + 12 L-Threonine + 19 L-Leucine + 6 L-Histidine + 9 L-Valine + 10 L-Proline + 9 L-Isoleucine  (cytoplasm)

9520. r_PAS_chr4_0966_subunit_degradation
   781 H2O + 781 ATP + PAS_chr4_0966_subunit → 781 H+ + 781 Phosphate + 23 L-Glutamine + 54 L-Glutamate + 781 ADP + 9 L-Methionine + 42 L-Serine + 39 L-Alanine + 28 L-Aspartate + 25 Glycine + 39 L-Asparagine + 34 L-Arginine + L-Tryptophan + 25 L-Phenylalanine + 56 L-Lysine + 17 L-Tyrosine + 30 L-Threonine + 7 L-Cysteine + 68 L-Leucine + 12 L-Histidine + 39 L-Valine + 22 L-Proline + 32 L-Isoleucine  (cytoplasm)

9521. dummyER_DSB_PDI_BIP_NEFS_complex Formation of folding complex with Kar2ATP and disulfide bond formation (dummyER_DSB_sec_BIP_NEFS_complex)
   dummyER → dummyER_Kar2ATPcplx  (endoplasmic reticulum)

9522. dummyER_degradation_misfolding_c
   dummyER_misfolding → dummyER_subunit  (cytoplasm)

9523. dummyER DSB GPI G6 OG M1 M8 GLNG Golgi N linked glycosylation I sec Och1p complex (dummyER_GLNG_Golgi_N_linked_glycosylation_I_sec_Och1p_complex)
   0.128486 GDP-D-mannose + dummyER_DSB_GPI_G6_OG_M1_M8 → 0.128486 GDP + dummyER_DSB_GPI_G6_OG_M1_M8_GNG_G1  (Golgi)

9524. dummyER DSB GPI G6 OG M1 M8 GLNG Golgi N linked glycosylation II sec MPOLI complex (dummyER_GLNG_Golgi_N_linked_glycosylation_II_sec_MPOLI_complex)
   0.231275 GDP-D-mannose + dummyER_DSB_GPI_G6_OG_M1_M8_GNG_G1 → 0.231275 GDP + dummyER_DSB_GPI_G6_OG_M1_M8_GNG_G2  (Golgi)

9525. dummyER DSB GPI G6 OG M1 M8 GLNG Golgi N linked glycosylation III sec MPoLII complex (dummyER_GLNG_Golgi_N_linked_glycosylation_III_sec_MPoLII_complex)
   0.770918 GDP-D-mannose + dummyER_DSB_GPI_G6_OG_M1_M8_GNG_G2 → 0.770918 GDP + dummyER_DSB_GPI_G6_OG_M1_M8_GNG_G3  (Golgi)

9526. dummyER DSB GPI G6 OG M1 M8 GLNG Golgi N linked glycosylation II sec Mnn2pA complex (dummyER_GLNG_Golgi_N_linked_glycosylation_II_sec_Mnn2pA_complex)
   0.0256973 GDP-D-mannose + dummyER_DSB_GPI_G6_OG_M1_M8_GNG_G3 → 0.0256973 GDP + dummyER_DSB_GPI_G6_OG_M1_M8_GNG_G4  (Golgi)

9527. dummyER DSB GPI G6 OG M1 M8 GNG G4 GLOG Golgi O linked manosylation I sec KTR complex (dummyER_GLOG_Golgi_O_linked_manosylation_I_sec_KTR_complex)
   0.108975 GDP-D-mannose + dummyER_DSB_GPI_G6_OG_M1_M8_GNG_G4 → 0.108975 GDP + dummyER_DSB_GPI_G6_OG_M1_M8_GNG_G4_GOG_G1  (Golgi)

9528. dummyER_DSB_GPI_G6_OG_M1_M8_GNG_G4_GOG_G1 Mature (dummyER_Mature)
   dummyER_DSB_GPI_G6_OG_M1_M8_GNG_G4_GOG_G1 → dummyER_DSB_GPI_G6_OG_M1_M8_GNG_G4_GOG_G1_mature  (Golgi)

9529. dummyER DSB GPI G6 OG M1 M8 GLNG Golgi N linked glycosylation II sec Mnn2pB complex (dummyER_GLNG_Golgi_N_linked_glycosylation_II_sec_Mnn2pB_complex)
   0.0256973 GDP-D-mannose + dummyER_DSB_GPI_G6_OG_M1_M8_GNG_G3 → 0.0256973 GDP + dummyER_DSB_GPI_G6_OG_M1_M8_GNG_G4  (Golgi)

9530. dummyER DSB GPI G6 OG M1 M8 GLNG Golgi N linked glycosylation II sec Mnn2pC complex (dummyER_GLNG_Golgi_N_linked_glycosylation_II_sec_Mnn2pC_complex)
   0.0256973 GDP-D-mannose + dummyER_DSB_GPI_G6_OG_M1_M8_GNG_G3 → 0.0256973 GDP + dummyER_DSB_GPI_G6_OG_M1_M8_GNG_G4  (Golgi)

9531. PAS_chr1_Inulinase_degradation_misfolding_c
   PAS_chr1_Inulinase_misfolding → PAS_chr1_Inulinase_subunit  (cytoplasm)

9532. r_PAS_chr1_Inulinase_subunit_degradation
   700 H2O + 700 ATP + PAS_chr1_Inulinase_subunit → 700 H+ + 700 Phosphate + 17 L-Glutamine + 17 L-Glutamate + 700 ADP + 6 L-Methionine + 54 L-Serine + 27 L-Alanine + 41 L-Aspartate + 40 Glycine + 50 L-Asparagine + 12 L-Arginine + 15 L-Tryptophan + 36 L-Phenylalanine + 23 L-Lysine + 31 L-Tyrosine + 39 L-Threonine + L-Cysteine + 33 L-Leucine + 13 L-Histidine + 38 L-Valine + 26 L-Proline + 21 L-Isoleucine  (cytoplasm)

9533. PAS chr1 Inulinase OG M1 M8 GLNG Golgi N linked glycosylation I sec Och1p complex (PAS_chr1_Inulinase_GLNG_Golgi_N_linked_glycosylation_I_sec_Och1p_complex)
   12 GDP-D-mannose + PAS_chr1_Inulinase_OG_M1_M8 → 12 GDP + PAS_chr1_Inulinase_OG_M1_M8_GNG_G1  (Golgi)

9534. PAS chr1 Inulinase OG M1 M8 GLNG Golgi N linked glycosylation II sec MPOLI complex (PAS_chr1_Inulinase_GLNG_Golgi_N_linked_glycosylation_II_sec_MPOLI_complex)
   21.6 GDP-D-mannose + PAS_chr1_Inulinase_OG_M1_M8_GNG_G1 → 21.6 GDP + PAS_chr1_Inulinase_OG_M1_M8_GNG_G2  (Golgi)

9535. PAS chr1 Inulinase OG M1 M8 GLNG Golgi N linked glycosylation III sec MPoLII complex (PAS_chr1_Inulinase_GLNG_Golgi_N_linked_glycosylation_III_sec_MPoLII_complex)
   72 GDP-D-mannose + PAS_chr1_Inulinase_OG_M1_M8_GNG_G2 → 72 GDP + PAS_chr1_Inulinase_OG_M1_M8_GNG_G3  (Golgi)

9536. PAS chr1 Inulinase OG M1 M8 GLNG Golgi N linked glycosylation II sec Mnn2pA complex (PAS_chr1_Inulinase_GLNG_Golgi_N_linked_glycosylation_II_sec_Mnn2pA_complex)
   2.4 GDP-D-mannose + PAS_chr1_Inulinase_OG_M1_M8_GNG_G3 → 2.4 GDP + PAS_chr1_Inulinase_OG_M1_M8_GNG_G4  (Golgi)

9537. PAS chr1 Inulinase OG M1 M8 GNG G4 GLOG Golgi O linked manosylation I sec KTR complex (PAS_chr1_Inulinase_GLOG_Golgi_O_linked_manosylation_I_sec_KTR_complex)
   2 GDP-D-mannose + PAS_chr1_Inulinase_OG_M1_M8_GNG_G4 → 2 GDP + PAS_chr1_Inulinase_OG_M1_M8_GNG_G4_GOG_G1  (Golgi)

9538. PAS_chr1_Inulinase_OG_M1_M8_GNG_G4_GOG_G1 Mature (PAS_chr1_Inulinase_Mature)
   PAS_chr1_Inulinase_OG_M1_M8_GNG_G4_GOG_G1 → PAS_chr1_Inulinase_OG_M1_M8_GNG_G4_GOG_G1_mature  (Golgi)

9539. PAS chr1 Inulinase OG M1 M8 GLNG Golgi N linked glycosylation II sec Mnn2pB complex (PAS_chr1_Inulinase_GLNG_Golgi_N_linked_glycosylation_II_sec_Mnn2pB_complex)
   2.4 GDP-D-mannose + PAS_chr1_Inulinase_OG_M1_M8_GNG_G3 → 2.4 GDP + PAS_chr1_Inulinase_OG_M1_M8_GNG_G4  (Golgi)

9540. PAS chr1 Inulinase OG M1 M8 GLNG Golgi N linked glycosylation II sec Mnn2pC complex (PAS_chr1_Inulinase_GLNG_Golgi_N_linked_glycosylation_II_sec_Mnn2pC_complex)
   2.4 GDP-D-mannose + PAS_chr1_Inulinase_OG_M1_M8_GNG_G3 → 2.4 GDP + PAS_chr1_Inulinase_OG_M1_M8_GNG_G4  (Golgi)

9541. r_PAS_chr1_Inulinase_SP_degradation
   22 H2O + 22 ATP + PAS_chr1_Inulinase_sp → 22 H+ + 22 Phosphate + 22 ADP + L-Methionine + 3 L-Serine + 3 L-Alanine + Glycine + L-Lysine + L-Tyrosine + 5 L-Leucine + L-Valine + L-Proline  (cytoplasm)

9542. 3'-phosphoadenylyl-sulfate sulfohydrolase; (PAPSH)
   H2O + 3'-Phosphoadenylyl sulfate → 2 H+ + Adenosine 3',5'-bisphosphate + Sulfate  (cytoplasm)

9543. sulfate adenylyltransferase (ADP) (SLFAT_no_1_fwd)
   H+ + ADP + Sulfate → Phosphate + Adenosine 5'-phosphosulfate  (cytoplasm)
   Genes: PAS_chr1-1_0323

9544. sulfate adenylyltransferase (ADP) (SLFAT_no_1_rvs)
   Phosphate + Adenosine 5'-phosphosulfate → H+ + ADP + Sulfate  (cytoplasm)
   Genes: PAS_chr1-1_0323

9545. sulfate adenylyltransferase (SADT_no_1_fwd)
   H+ + ATP + Sulfate → Diphosphate + Adenosine 5'-phosphosulfate  (cytoplasm)
   Genes: PAS_chr1-4_0253

9546. adenylyl-sulfate kinase (ADSK_no_1_fwd)
   ATP + Adenosine 5'-phosphosulfate → H+ + ADP + 3'-Phosphoadenylyl sulfate  (cytoplasm)
   Genes: PAS_chr3_0667

9547. 3',5'-bisphosphate nucleotidase (paps) (BPNT2_no_1_fwd)
   H2O + 3'-Phosphoadenylyl sulfate → Phosphate + Adenosine 5'-phosphosulfate  (cytoplasm)
   Genes: PAS_chr2-1_0547

9548. phosphatidylglycerol phosphate phosphatase A, yeast-specific, mitochondrial (PGPPAm_PP)
   H2O + Phosphatidylglycerophosphate, yeast-specific → Phosphate + Phosphatidylglycerol, yeast-specific  (mitochondrion)

9549. cardiolipin synthase, yeast-specific, mitochondrial (CLPNSm_PP_no_1_fwd)
   CDP-diacylglycerol + Phosphatidylglycerol, yeast-specific → H+ + CMP + Cardiolipin, yeast-specific  (mitochondrion)
   Genes: PAS_chr3_0570

9550. cardiolipin acylhydrolase (CLPNAH_no_1_fwd)
   H2O + Cardiolipin, yeast-specific → H+ + Monolysocardiolipin + Average fatty acid  (mitochondrion)
   Genes: PAS_chr2-1_0786

9551. monolysocardiolipin acyltransferase (MLCLPNAT_no_1_fwd)
   Average acyl-CoA + Monolysocardiolipin → CoA + Cardiolipin, yeast-specific  (mitochondrion)
   Genes: PAS_chr3_0845

9552. cardiolipin acylhydrolase (CLPNAH_no_2_fwd)
   H2O + Cardiolipin, yeast-specific → H+ + Monolysocardiolipin + Average fatty acid  (mitochondrion)
   Genes: PAS_chr2-1_0242

9553. acylation of GPI inositol at 2 position, GPI-anchor assembly, step 3
   Palmitoyl-CoA + 6-(alpha-D-glucosaminyl)-1-phosphatidyl-1D-myo-inositol → CoA + 6-(alpha-D-glucosaminyl)-O-acyl-1-phosphatidyl-1D-myo-inositol  (endoplasmic reticulum)

9554. nucleoside-diphosphate kinase (ATP:dIDP) (NDPK10_no_1_fwd)
   ATP + dIDP → ADP + dITP  (cytoplasm)
   Genes: PAS_chr2-2_0059

9555. nucleoside-diphosphate kinase (ATP:dIDP) (NDPK10_no_1_rvs)
   ADP + dITP → ATP + dIDP  (cytoplasm)
   Genes: PAS_chr2-2_0059

9556. nucleoside-triphosphatase (ITP) (NTP10_no_1_fwd)
   H2O + ITP → H+ + Phosphate + IDP  (cytoplasm)
   Genes: PAS_chr1-1_0063

9557. nucleoside-diphosphatase (IDP) (NDP10_no_1_fwd)
   H2O + IDP → H+ + Phosphate + IMP  (cytoplasm)
   Genes: PAS_chr1-1_0063

9558. adentylate kinase (ITP) (ADK4_no_1_rvs)
   ADP + IDP → AMP + ITP  (cytoplasm)
   Genes: PAS_chr3_0257

9559. adentylate kinase (ITP) (ADK4_no_1_fwd)
   AMP + ITP → ADP + IDP  (cytoplasm)
   Genes: PAS_chr3_0257

9560. nucleoside-diphosphate kinase (ATP:IDP) (NDPK9_no_1_fwd)
   ATP + IDP → ADP + ITP  (cytoplasm)
   Genes: PAS_chr2-2_0059

9561. nucleoside-diphosphate kinase (ATP:IDP) (NDPK9_no_1_rvs)
   ADP + ITP → ATP + IDP  (cytoplasm)
   Genes: PAS_chr2-2_0059

9562. fatty-acid--CoA ligase (octadecanoate) (FACOAL180p_no_1_fwd)
   CoA + ATP + octadecanoate → Diphosphate + AMP + Stearoyl-CoA  (peroxisome)
   Genes: PAS_chr4_0352

9563. peroxisomal acyl-CoA thioesterase (PTE8x_no_1_fwd)
   H2O + Stearoyl-CoA → CoA + H+ + octadecanoate  (peroxisome)
   Genes: PAS_chr2-1_0545

9564. fatty-acid--CoA ligase (octadecanoate) (FACOAL180p_no_2_fwd)
   CoA + ATP + octadecanoate → Diphosphate + AMP + Stearoyl-CoA  (peroxisome)
   Genes: PAS_chr2-1_0545

9565. acyl-CoA oxidase (octadecanoyl-CoA), peroxisomal (ACOAO8p_no_1_fwd)
   Oxygen + Stearoyl-CoA → H2O2 + trans-Octadec-2-enoyl-CoA  (peroxisome)
   Genes: PAS_chr1-4_0538

9566. 3-hydroxyacyl-CoA dehydratase (3-hydroxyoctadecanoyl-CoA), peroxisomal (ECOAH8p_no_1_rvs)
   H2O + trans-Octadec-2-enoyl-CoA → (S)-3-Hydroxyoctadecanoyl-CoA  (peroxisome)
   Genes: PAS_chr2-1_0776

9567. 3-hydroxyacyl-CoA dehydratase (3-hydroxyoctadecanoyl-CoA), peroxisomal (ECOAH8p_no_1_fwd)
   (S)-3-Hydroxyoctadecanoyl-CoA → H2O + trans-Octadec-2-enoyl-CoA  (peroxisome)
   Genes: PAS_chr2-1_0776

9568. 3-hydroxyacyl-CoA dehydratase (3-hydroxyoctadecanoyl-CoA), peroxisomal (ECOAH8p_no_2_rvs)
   H2O + trans-Octadec-2-enoyl-CoA → (S)-3-Hydroxyoctadecanoyl-CoA  (peroxisome)
   Genes: PAS_chr4_0338

9569. 3-hydroxyacyl-CoA dehydratase (3-hydroxyoctadecanoyl-CoA), peroxisomal (ECOAH8p_no_2_fwd)
   (S)-3-Hydroxyoctadecanoyl-CoA → H2O + trans-Octadec-2-enoyl-CoA  (peroxisome)
   Genes: PAS_chr4_0338

9570. 3-hydroxyacyl-CoA dehydrogenase (3-oxooctadecanoyl-CoA), peroxisomal (HACD8p_no_1_rvs)
   NAD+ + (S)-3-Hydroxyoctadecanoyl-CoA → H+ + NADH + 3-Oxooctadecanoyl-CoA  (peroxisome)
   Genes: PAS_chr4_0368

9571. acetyl-CoA acyltransferase (hexadecanoyl-CoA), peroxisomal (ACACT8p_no_1_fwd)
   CoA + 3-Oxooctadecanoyl-CoA → Acetyl-CoA + Palmitoyl-CoA  (peroxisome)
   Genes: PAS_chr2-2_0267

9572. peroxisomal acyl-CoA thioesterase (PTE2x_no_1_fwd)
   H2O + Palmitoyl-CoA → CoA + H+ + Hexadecanoate  (peroxisome)
   Genes: PAS_chr2-1_0545

9573. fatty-acid--CoA ligase (hexadecanoate), peroxisomal (FACOAL160p_no_1_fwd)
   CoA + ATP + Hexadecanoate → Diphosphate + AMP + Palmitoyl-CoA  (peroxisome)
   Genes: PAS_chr4_0352

9574. acyl-CoA oxidase (hexadecanoyl-CoA), peroxisomal (ACOAO7p_no_1_fwd)
   Oxygen + Palmitoyl-CoA → H2O2 + trans-Hexadec-2-enoyl-CoA  (peroxisome)
   Genes: PAS_chr1-4_0538

9575. 3-hydroxyacyl-CoA dehydratase (3-hydroxyhexadecanoyl-CoA), peroxisomal (ECOAH7p_no_1_rvs)
   H2O + trans-Hexadec-2-enoyl-CoA → (S)-3-Hydroxyhexadecanoyl-CoA  (peroxisome)
   Genes: PAS_chr2-1_0776

9576. 3-hydroxyacyl-CoA dehydratase (3-hydroxyhexadecanoyl-CoA), peroxisomal (ECOAH7p_no_1_fwd)
   (S)-3-Hydroxyhexadecanoyl-CoA → H2O + trans-Hexadec-2-enoyl-CoA  (peroxisome)
   Genes: PAS_chr2-1_0776

9577. 3-hydroxyacyl-CoA dehydratase (3-hydroxyhexadecanoyl-CoA), peroxisomal (ECOAH7p_no_2_rvs)
   H2O + trans-Hexadec-2-enoyl-CoA → (S)-3-Hydroxyhexadecanoyl-CoA  (peroxisome)
   Genes: PAS_chr4_0338

9578. 3-hydroxyacyl-CoA dehydratase (3-hydroxyhexadecanoyl-CoA), peroxisomal (ECOAH7p_no_2_fwd)
   (S)-3-Hydroxyhexadecanoyl-CoA → H2O + trans-Hexadec-2-enoyl-CoA  (peroxisome)
   Genes: PAS_chr4_0338

9579. 3-hydroxyacyl-CoA dehydrogenase (3-oxohexadecanoyl-CoA), peroxisomal (HACD7p_no_1_rvs)
   NAD+ + (S)-3-Hydroxyhexadecanoyl-CoA → H+ + NADH + 3-Oxohexadecanoyl-CoA  (peroxisome)
   Genes: PAS_chr4_0368

9580. acetyl-CoA acyltransferase (tetradecanoyl-CoA), peroxisomal (ACACT7p_no_1_fwd)
   CoA + 3-Oxohexadecanoyl-CoA → Acetyl-CoA + Tetradecanoyl-CoA  (peroxisome)
   Genes: PAS_chr2-2_0267

9581. peroxisomal acyl-CoA thioesterase (PTE7x_no_1_fwd)
   H2O + Tetradecanoyl-CoA → CoA + H+ + tetradecanoate  (peroxisome)
   Genes: PAS_chr2-1_0545

9582. fatty-acid--CoA ligase (tetradecanoate), peroxisomal (FACOAL140p_no_1_fwd)
   CoA + ATP + tetradecanoate → Diphosphate + AMP + Tetradecanoyl-CoA  (peroxisome)
   Genes: PAS_chr4_0352

9583. acyl-CpA oxidase (tetradecanoyl-CoA), peroxisomal (ACOAO6p_no_1_fwd)
   Oxygen + Tetradecanoyl-CoA → H2O2 + trans-Tetradec-2-enoyl-CoA  (peroxisome)
   Genes: PAS_chr1-4_0538

9584. 3-hydroxyacyl-CoA dehydratase (3-hydroxytetradecanoyl-CoA), peroxisomal (ECOAH6p_no_1_rvs)
   H2O + trans-Tetradec-2-enoyl-CoA → (S)-3-Hydroxytetradecanoyl-CoA  (peroxisome)
   Genes: PAS_chr2-1_0776

9585. 3-hydroxyacyl-CoA dehydratase (3-hydroxytetradecanoyl-CoA), peroxisomal (ECOAH6p_no_1_fwd)
   (S)-3-Hydroxytetradecanoyl-CoA → H2O + trans-Tetradec-2-enoyl-CoA  (peroxisome)
   Genes: PAS_chr2-1_0776

9586. 3-hydroxyacyl-CoA dehydratase (3-hydroxytetradecanoyl-CoA), peroxisomal (ECOAH6p_no_2_rvs)
   H2O + trans-Tetradec-2-enoyl-CoA → (S)-3-Hydroxytetradecanoyl-CoA  (peroxisome)
   Genes: PAS_chr4_0338

9587. 3-hydroxyacyl-CoA dehydratase (3-hydroxytetradecanoyl-CoA), peroxisomal (ECOAH6p_no_2_fwd)
   (S)-3-Hydroxytetradecanoyl-CoA → H2O + trans-Tetradec-2-enoyl-CoA  (peroxisome)
   Genes: PAS_chr4_0338

9588. 3-Hydroxyacyl-CoA dehydrogenase (3-oxotetradecanoyl-CoA), peroxisomal (HACD6p_no_1_rvs)
   NAD+ + (S)-3-Hydroxytetradecanoyl-CoA → H+ + NADH + 3-Oxotetradecanoyl-CoA  (peroxisome)
   Genes: PAS_chr4_0368

9589. acetyl-CoA C-acetyltransferase (dodecanoyl), peroxisomal (ACACT6p_no_1_fwd)
   CoA + 3-Oxotetradecanoyl-CoA → Acetyl-CoA + Dodecanoyl-CoA  (peroxisome)
   Genes: PAS_chr2-2_0267

9590. peroxisomal acyl-CoA thioesterase (PTE11x_no_1_fwd)
   H2O + Dodecanoyl-CoA → CoA + H+ + Dodecanoate  (peroxisome)
   Genes: PAS_chr2-1_0545

9591. fatty-acid--CoA ligase (dodecanoate), peroxisomal (FACOAL120p_no_1_fwd)
   CoA + ATP + Dodecanoate → Diphosphate + AMP + Dodecanoyl-CoA  (peroxisome)
   Genes: PAS_chr4_0352

9592. acyl-CoA oxidase (dodecanoyl-CoA), peroxisomal (ACOAO5p_no_1_fwd)
   Oxygen + Dodecanoyl-CoA → H2O2 + trans-Dodec-2-enoyl-CoA  (peroxisome)
   Genes: PAS_chr1-4_0538

9593. 3-hydroxyacyl-CoA dehydratase (3-hydroxydodecanoyl-CoA), peroxisomal (ECOAH5p_no_1_rvs)
   H2O + trans-Dodec-2-enoyl-CoA → (S)-3-Hydroxydodecanoyl-CoA  (peroxisome)
   Genes: PAS_chr2-1_0776

9594. 3-hydroxyacyl-CoA dehydratase (3-hydroxydodecanoyl-CoA), peroxisomal (ECOAH5p_no_1_fwd)
   (S)-3-Hydroxydodecanoyl-CoA → H2O + trans-Dodec-2-enoyl-CoA  (peroxisome)
   Genes: PAS_chr2-1_0776

9595. 3-hydroxyacyl-CoA dehydratase (3-hydroxydodecanoyl-CoA), peroxisomal (ECOAH5p_no_2_rvs)
   H2O + trans-Dodec-2-enoyl-CoA → (S)-3-Hydroxydodecanoyl-CoA  (peroxisome)
   Genes: PAS_chr4_0338

9596. 3-hydroxyacyl-CoA dehydratase (3-hydroxydodecanoyl-CoA), peroxisomal (ECOAH5p_no_2_fwd)
   (S)-3-Hydroxydodecanoyl-CoA → H2O + trans-Dodec-2-enoyl-CoA  (peroxisome)
   Genes: PAS_chr4_0338

9597. 3-hydroxyacyl-CoA dehydrogenase (3-oxodecanoyl-CoA), peroxisomal (HACD5p_no_1_rvs)
   NAD+ + (S)-3-Hydroxydodecanoyl-CoA → H+ + NADH + 3-Oxododecanoyl-CoA  (peroxisome)
   Genes: PAS_chr4_0368

9598. acetyl-CoA C-acyltransferase (decanoyl-CoA), peroxisomal (ACACT5p_no_1_fwd)
   CoA + 3-Oxododecanoyl-CoA → Acetyl-CoA + Decanoyl-CoA  (peroxisome)
   Genes: PAS_chr2-2_0267

9599. peroxisomal acyl-CoA thioesterase (PTE10x_no_1_fwd)
   H2O + Decanoyl-CoA → CoA + H+ + Decanoate  (peroxisome)
   Genes: PAS_chr2-1_0545

9600. fatty-acid--CoA ligase (decanoate), peroxisomal (FACOAL100p_no_1_fwd)
   CoA + ATP + Decanoate → Diphosphate + AMP + Decanoyl-CoA  (peroxisome)
   Genes: PAS_chr4_0352

9601. acyl-CoA oxidase (decanoyl-CoA), peroxisomal (ACOAO4p_no_1_fwd)
   Oxygen + Decanoyl-CoA → H2O2 + trans-Dec-2-enoyl-CoA  (peroxisome)
   Genes: PAS_chr1-4_0538

9602. 3-hydroxyacyl-CoA dehydratase (3-hydroxydecanoyl-CoA), peroxisomal (ECOAH4p_no_1_rvs)
   H2O + trans-Dec-2-enoyl-CoA → (S)-3-Hydroxydecanoyl-CoA  (peroxisome)
   Genes: PAS_chr2-1_0776

9603. 3-hydroxyacyl-CoA dehydratase (3-hydroxydecanoyl-CoA), peroxisomal (ECOAH4p_no_1_fwd)
   (S)-3-Hydroxydecanoyl-CoA → H2O + trans-Dec-2-enoyl-CoA  (peroxisome)
   Genes: PAS_chr2-1_0776

9604. 3-hydroxyacyl-CoA dehydratase (3-hydroxydecanoyl-CoA), peroxisomal (ECOAH4p_no_2_rvs)
   H2O + trans-Dec-2-enoyl-CoA → (S)-3-Hydroxydecanoyl-CoA  (peroxisome)
   Genes: PAS_chr4_0338

9605. 3-hydroxyacyl-CoA dehydratase (3-hydroxydecanoyl-CoA), peroxisomal (ECOAH4p_no_2_fwd)
   (S)-3-Hydroxydecanoyl-CoA → H2O + trans-Dec-2-enoyl-CoA  (peroxisome)
   Genes: PAS_chr4_0338

9606. 3-hydroxyacyl-CoA dehydrogenase (3-oxodecanoyl-CoA), peroxisomal (HACD4p_no_1_rvs)
   NAD+ + (S)-3-Hydroxydecanoyl-CoA → H+ + NADH + 3-Oxodecanoyl-CoA  (peroxisome)
   Genes: PAS_chr4_0368

9607. acetyl-CoA C-acetyltransferase (octanoyl-CoA), peroxisomal (ACACT4p_no_1_fwd)
   CoA + 3-Oxodecanoyl-CoA → Acetyl-CoA + Octanoyl-CoA  (peroxisome)
   Genes: PAS_chr2-2_0267

9608. peroxisomal acyl-CoA thioesterase (PTE9x_no_1_fwd)
   H2O + Octanoyl-CoA → CoA + H+ + octanoate  (peroxisome)
   Genes: PAS_chr2-1_0545

9609. fatty-acid--CoA ligase (octanoate), peroxisomal (FACOAL80p_no_1_fwd)
   CoA + ATP + octanoate → Diphosphate + AMP + Octanoyl-CoA  (peroxisome)
   Genes: PAS_chr4_0352

9610. Octanoyl-CoA:oxygen 2-oxidoreductase (ACOAO08p_no_1_fwd)
   Oxygen + Octanoyl-CoA → H2O2 + trans-Oct-2-enoyl-CoA  (peroxisome)
   Genes: PAS_chr1-4_0538

9611. 3-hydroxyacyl-CoA dehydratase (3-hydroxyoctanoyl-CoA) (ECOAH3x_no_1_fwd)
   H2O + trans-Oct-2-enoyl-CoA → (S)-Hydroxyoctanoyl-CoA  (peroxisome)
   Genes: PAS_chr2-1_0776

9612. 3-hydroxyacyl-CoA dehydrogenase (3-oxooctanoyl-CoA) (HACD3x_no_1_fwd)
   NAD+ + (S)-Hydroxyoctanoyl-CoA → H+ + NADH + 3-Oxooctanoyl-CoA  (peroxisome)
   Genes: PAS_chr4_0368

9613. acetyl-CoA C-acyltransferase (hexanoyl-CoA) (r) (ACACT3rx_no_1_fwd)
   CoA + 3-Oxooctanoyl-CoA → Acetyl-CoA + Hexanoyl-CoA  (peroxisome)
   Genes: PAS_chr2-1_0776

9614. Hexanoyl-CoA:(acceptor) 2,3-oxidoreductase (ACOAO06p_no_1_fwd)
   Oxygen + Hexanoyl-CoA → H2O2 + trans-Hex-2-enoyl-CoA  (peroxisome)
   Genes: PAS_chr1-4_0538

9615. 3-hydroxyacyl-CoA dehydratase (3-hydroxyhexanoyl-CoA) (ECOAH2p_no_1_fwd)
   H2O + trans-Hex-2-enoyl-CoA → (S)-Hydroxyhexanoyl-CoA  (peroxisome)
   Genes: PAS_chr2-1_0776

9616. 3-hydroxyacyl-CoA dehydrogenase (3-oxohexanoyl-CoA) (HACD2x_no_1_fwd)
   NAD+ + (S)-Hydroxyhexanoyl-CoA → H+ + NADH + 3-Oxohexanoyl-CoA  (peroxisome)
   Genes: PAS_chr4_0368

9617. acetyl-CoA C-acyltransferase (butanoyl-CoA) (r) (ACACT2rx_no_1_fwd)
   CoA + 3-Oxohexanoyl-CoA → Acetyl-CoA + Butanoyl-CoA  (peroxisome)
   Genes: PAS_chr2-2_0267

9618. Butanoyl-CoA:oxygen 2-oxidoreductase (ACOAO04p_no_1_fwd)
   Oxygen + Butanoyl-CoA → H2O2 + Crotonoyl-CoA  (peroxisome)
   Genes: PAS_chr1-4_0538

9619. 3-hydroxyacyl-CoA dehydratase (3-hydroxybutanoyl-CoA) (perioxisome) (ECOAH1x_no_1_fwd)
   H2O + Crotonoyl-CoA → (S)-3-Hydroxybutanoyl-CoA  (peroxisome)
   Genes: PAS_chr2-1_0776

9620. 3-hydroxyacyl-CoA dehydrogenase (acetoacetyl-CoA) (peroxisome) (HACD1x_no_1_fwd)
   NAD+ + (S)-3-Hydroxybutanoyl-CoA → Acetoacetyl-CoA + H+ + NADH  (peroxisome)
   Genes: PAS_chr4_0368

9621. 3-hydroxyacyl-CoA dehydrogenase (acetoacetyl-CoA) (peroxisome) (HACD1x_no_2_fwd)
   NAD+ + (S)-3-Hydroxybutanoyl-CoA → Acetoacetyl-CoA + H+ + NADH  (peroxisome)
   Genes: PAS_chr4_0988

9622. 3-hydroxyacyl-CoA dehydratase (3-hydroxybutanoyl-CoA) (perioxisome) (ECOAH1x_no_2_fwd)
   H2O + Crotonoyl-CoA → (S)-3-Hydroxybutanoyl-CoA  (peroxisome)
   Genes: PAS_chr4_0338

9623. 3-hydroxyacyl-CoA dehydrogenase (3-oxohexanoyl-CoA) (HACD2x_no_2_fwd)
   NAD+ + (S)-Hydroxyhexanoyl-CoA → H+ + NADH + 3-Oxohexanoyl-CoA  (peroxisome)
   Genes: PAS_chr4_0988

9624. 3-hydroxyacyl-CoA dehydratase (3-hydroxyhexanoyl-CoA) (ECOAH2p_no_2_fwd)
   H2O + trans-Hex-2-enoyl-CoA → (S)-Hydroxyhexanoyl-CoA  (peroxisome)
   Genes: PAS_chr4_0338

9625. acetyl-CoA C-acyltransferase (hexanoyl-CoA) (r) (ACACT3rx_no_2_fwd)
   CoA + 3-Oxooctanoyl-CoA → Acetyl-CoA + Hexanoyl-CoA  (peroxisome)
   Genes: PAS_chr1-3_0016

9626. 3-hydroxyacyl-CoA dehydrogenase (3-oxooctanoyl-CoA) (HACD3x_no_2_fwd)
   NAD+ + (S)-Hydroxyoctanoyl-CoA → H+ + NADH + 3-Oxooctanoyl-CoA  (peroxisome)
   Genes: PAS_chr4_0988

9627. 3-hydroxyacyl-CoA dehydratase (3-hydroxyoctanoyl-CoA) (ECOAH3x_no_2_fwd)
   H2O + trans-Oct-2-enoyl-CoA → (S)-Hydroxyoctanoyl-CoA  (peroxisome)
   Genes: PAS_chr4_0338

9628. acetyl-CoA C-acetyltransferase (octanoyl-CoA), peroxisomal (ACACT4p_no_2_fwd)
   CoA + 3-Oxodecanoyl-CoA → Acetyl-CoA + Octanoyl-CoA  (peroxisome)
   Genes: PAS_chr2-1_0776

9629. acetyl-CoA C-acetyltransferase (octanoyl-CoA), peroxisomal (ACACT4p_no_3_fwd)
   CoA + 3-Oxodecanoyl-CoA → Acetyl-CoA + Octanoyl-CoA  (peroxisome)
   Genes: PAS_chr1-3_0016

9630. 3-hydroxyacyl-CoA dehydrogenase (3-oxodecanoyl-CoA), peroxisomal (HACD4p_no_1_fwd)
   H+ + NADH + 3-Oxodecanoyl-CoA → NAD+ + (S)-3-Hydroxydecanoyl-CoA  (peroxisome)
   Genes: PAS_chr4_0368

9631. 3-hydroxyacyl-CoA dehydrogenase (3-oxodecanoyl-CoA), peroxisomal (HACD4p_no_2_rvs)
   NAD+ + (S)-3-Hydroxydecanoyl-CoA → H+ + NADH + 3-Oxodecanoyl-CoA  (peroxisome)
   Genes: PAS_chr4_0988

9632. 3-hydroxyacyl-CoA dehydrogenase (3-oxodecanoyl-CoA), peroxisomal (HACD4p_no_2_fwd)
   H+ + NADH + 3-Oxodecanoyl-CoA → NAD+ + (S)-3-Hydroxydecanoyl-CoA  (peroxisome)
   Genes: PAS_chr4_0988

9633. 3-hydroxyacyl-CoA dehydrogenase (3-oxodecanoyl-CoA), peroxisomal (HACD4p_no_3_rvs)
   NAD+ + (S)-3-Hydroxydecanoyl-CoA → H+ + NADH + 3-Oxodecanoyl-CoA  (peroxisome)
   Genes: PAS_chr2-1_0776

9634. 3-hydroxyacyl-CoA dehydrogenase (3-oxodecanoyl-CoA), peroxisomal (HACD4p_no_3_fwd)
   H+ + NADH + 3-Oxodecanoyl-CoA → NAD+ + (S)-3-Hydroxydecanoyl-CoA  (peroxisome)
   Genes: PAS_chr2-1_0776

9635. acetyl-CoA C-acyltransferase (decanoyl-CoA), peroxisomal (ACACT5p_no_2_fwd)
   CoA + 3-Oxododecanoyl-CoA → Acetyl-CoA + Decanoyl-CoA  (peroxisome)
   Genes: PAS_chr2-1_0776

9636. acetyl-CoA C-acyltransferase (decanoyl-CoA), peroxisomal (ACACT5p_no_3_fwd)
   CoA + 3-Oxododecanoyl-CoA → Acetyl-CoA + Decanoyl-CoA  (peroxisome)
   Genes: PAS_chr1-3_0016

9637. 3-hydroxyacyl-CoA dehydrogenase (3-oxodecanoyl-CoA), peroxisomal (HACD5p_no_1_fwd)
   H+ + NADH + 3-Oxododecanoyl-CoA → NAD+ + (S)-3-Hydroxydodecanoyl-CoA  (peroxisome)
   Genes: PAS_chr4_0368

9638. 3-hydroxyacyl-CoA dehydrogenase (3-oxodecanoyl-CoA), peroxisomal (HACD5p_no_2_rvs)
   NAD+ + (S)-3-Hydroxydodecanoyl-CoA → H+ + NADH + 3-Oxododecanoyl-CoA  (peroxisome)
   Genes: PAS_chr4_0988

9639. 3-hydroxyacyl-CoA dehydrogenase (3-oxodecanoyl-CoA), peroxisomal (HACD5p_no_2_fwd)
   H+ + NADH + 3-Oxododecanoyl-CoA → NAD+ + (S)-3-Hydroxydodecanoyl-CoA  (peroxisome)
   Genes: PAS_chr4_0988

9640. 3-hydroxyacyl-CoA dehydrogenase (3-oxodecanoyl-CoA), peroxisomal (HACD5p_no_3_rvs)
   NAD+ + (S)-3-Hydroxydodecanoyl-CoA → H+ + NADH + 3-Oxododecanoyl-CoA  (peroxisome)
   Genes: PAS_chr2-1_0776

9641. 3-hydroxyacyl-CoA dehydrogenase (3-oxodecanoyl-CoA), peroxisomal (HACD5p_no_3_fwd)
   H+ + NADH + 3-Oxododecanoyl-CoA → NAD+ + (S)-3-Hydroxydodecanoyl-CoA  (peroxisome)
   Genes: PAS_chr2-1_0776

9642. acetyl-CoA C-acetyltransferase (dodecanoyl), peroxisomal (ACACT6p_no_2_fwd)
   CoA + 3-Oxotetradecanoyl-CoA → Acetyl-CoA + Dodecanoyl-CoA  (peroxisome)
   Genes: PAS_chr2-1_0776

9643. acetyl-CoA C-acetyltransferase (dodecanoyl), peroxisomal (ACACT6p_no_3_fwd)
   CoA + 3-Oxotetradecanoyl-CoA → Acetyl-CoA + Dodecanoyl-CoA  (peroxisome)
   Genes: PAS_chr1-3_0016

9644. 3-Hydroxyacyl-CoA dehydrogenase (3-oxotetradecanoyl-CoA), peroxisomal (HACD6p_no_1_fwd)
   H+ + NADH + 3-Oxotetradecanoyl-CoA → NAD+ + (S)-3-Hydroxytetradecanoyl-CoA  (peroxisome)
   Genes: PAS_chr4_0368

9645. 3-Hydroxyacyl-CoA dehydrogenase (3-oxotetradecanoyl-CoA), peroxisomal (HACD6p_no_2_rvs)
   NAD+ + (S)-3-Hydroxytetradecanoyl-CoA → H+ + NADH + 3-Oxotetradecanoyl-CoA  (peroxisome)
   Genes: PAS_chr4_0988

9646. 3-Hydroxyacyl-CoA dehydrogenase (3-oxotetradecanoyl-CoA), peroxisomal (HACD6p_no_2_fwd)
   H+ + NADH + 3-Oxotetradecanoyl-CoA → NAD+ + (S)-3-Hydroxytetradecanoyl-CoA  (peroxisome)
   Genes: PAS_chr4_0988

9647. 3-Hydroxyacyl-CoA dehydrogenase (3-oxotetradecanoyl-CoA), peroxisomal (HACD6p_no_3_rvs)
   NAD+ + (S)-3-Hydroxytetradecanoyl-CoA → H+ + NADH + 3-Oxotetradecanoyl-CoA  (peroxisome)
   Genes: PAS_chr2-1_0776

9648. 3-Hydroxyacyl-CoA dehydrogenase (3-oxotetradecanoyl-CoA), peroxisomal (HACD6p_no_3_fwd)
   H+ + NADH + 3-Oxotetradecanoyl-CoA → NAD+ + (S)-3-Hydroxytetradecanoyl-CoA  (peroxisome)
   Genes: PAS_chr2-1_0776

9649. acetyl-CoA acyltransferase (tetradecanoyl-CoA), peroxisomal (ACACT7p_no_2_fwd)
   CoA + 3-Oxohexadecanoyl-CoA → Acetyl-CoA + Tetradecanoyl-CoA  (peroxisome)
   Genes: PAS_chr2-1_0776

9650. acetyl-CoA acyltransferase (tetradecanoyl-CoA), peroxisomal (ACACT7p_no_3_fwd)
   CoA + 3-Oxohexadecanoyl-CoA → Acetyl-CoA + Tetradecanoyl-CoA  (peroxisome)
   Genes: PAS_chr1-3_0016

9651. 3-hydroxyacyl-CoA dehydrogenase (3-oxohexadecanoyl-CoA), peroxisomal (HACD7p_no_1_fwd)
   H+ + NADH + 3-Oxohexadecanoyl-CoA → NAD+ + (S)-3-Hydroxyhexadecanoyl-CoA  (peroxisome)
   Genes: PAS_chr4_0368

9652. 3-hydroxyacyl-CoA dehydrogenase (3-oxohexadecanoyl-CoA), peroxisomal (HACD7p_no_2_rvs)
   NAD+ + (S)-3-Hydroxyhexadecanoyl-CoA → H+ + NADH + 3-Oxohexadecanoyl-CoA  (peroxisome)
   Genes: PAS_chr4_0988

9653. 3-hydroxyacyl-CoA dehydrogenase (3-oxohexadecanoyl-CoA), peroxisomal (HACD7p_no_2_fwd)
   H+ + NADH + 3-Oxohexadecanoyl-CoA → NAD+ + (S)-3-Hydroxyhexadecanoyl-CoA  (peroxisome)
   Genes: PAS_chr4_0988

9654. 3-hydroxyacyl-CoA dehydrogenase (3-oxohexadecanoyl-CoA), peroxisomal (HACD7p_no_3_rvs)
   NAD+ + (S)-3-Hydroxyhexadecanoyl-CoA → H+ + NADH + 3-Oxohexadecanoyl-CoA  (peroxisome)
   Genes: PAS_chr2-1_0776

9655. 3-hydroxyacyl-CoA dehydrogenase (3-oxohexadecanoyl-CoA), peroxisomal (HACD7p_no_3_fwd)
   H+ + NADH + 3-Oxohexadecanoyl-CoA → NAD+ + (S)-3-Hydroxyhexadecanoyl-CoA  (peroxisome)
   Genes: PAS_chr2-1_0776

9656. acetyl-CoA acyltransferase (hexadecanoyl-CoA), peroxisomal (ACACT8p_no_2_fwd)
   CoA + 3-Oxooctadecanoyl-CoA → Acetyl-CoA + Palmitoyl-CoA  (peroxisome)
   Genes: PAS_chr2-1_0776

9657. acetyl-CoA acyltransferase (hexadecanoyl-CoA), peroxisomal (ACACT8p_no_3_fwd)
   CoA + 3-Oxooctadecanoyl-CoA → Acetyl-CoA + Palmitoyl-CoA  (peroxisome)
   Genes: PAS_chr1-3_0016

9658. 3-hydroxyacyl-CoA dehydrogenase (3-oxooctadecanoyl-CoA), peroxisomal (HACD8p_no_1_fwd)
   H+ + NADH + 3-Oxooctadecanoyl-CoA → NAD+ + (S)-3-Hydroxyoctadecanoyl-CoA  (peroxisome)
   Genes: PAS_chr4_0368

9659. 3-hydroxyacyl-CoA dehydrogenase (3-oxooctadecanoyl-CoA), peroxisomal (HACD8p_no_2_rvs)
   NAD+ + (S)-3-Hydroxyoctadecanoyl-CoA → H+ + NADH + 3-Oxooctadecanoyl-CoA  (peroxisome)
   Genes: PAS_chr4_0988

9660. 3-hydroxyacyl-CoA dehydrogenase (3-oxooctadecanoyl-CoA), peroxisomal (HACD8p_no_2_fwd)
   H+ + NADH + 3-Oxooctadecanoyl-CoA → NAD+ + (S)-3-Hydroxyoctadecanoyl-CoA  (peroxisome)
   Genes: PAS_chr4_0988

9661. 3-hydroxyacyl-CoA dehydrogenase (3-oxooctadecanoyl-CoA), peroxisomal (HACD8p_no_3_rvs)
   NAD+ + (S)-3-Hydroxyoctadecanoyl-CoA → H+ + NADH + 3-Oxooctadecanoyl-CoA  (peroxisome)
   Genes: PAS_chr2-1_0776

9662. 3-hydroxyacyl-CoA dehydrogenase (3-oxooctadecanoyl-CoA), peroxisomal (HACD8p_no_3_fwd)
   H+ + NADH + 3-Oxooctadecanoyl-CoA → NAD+ + (S)-3-Hydroxyoctadecanoyl-CoA  (peroxisome)
   Genes: PAS_chr2-1_0776

9663. fatty-acid--CoA ligase (octadecenoate) (FACOAL181p_no_1_fwd)
   CoA + ATP + octadecenoate → Diphosphate + AMP + Octadecenoyl-CoA  (peroxisome)
   Genes: PAS_chr4_0352

9664. peroxisomal acyl-CoA thioesterase (C18:1) (PTE181x_no_1_fwd)
   H2O + Octadecenoyl-CoA → CoA + H+ + octadecenoate  (peroxisome)
   Genes: PAS_chr2-1_0545

9665. fatty-acid--CoA ligase (octadecenoate) (FACOAL181p_no_2_fwd)
   CoA + ATP + octadecenoate → Diphosphate + AMP + Octadecenoyl-CoA  (peroxisome)
   Genes: PAS_chr2-1_0545

9666. Fatty acid oxidation (FAO181p_even_no_1_fwd)
   8 Oxygen + 8 H2O + 8 CoA + 8 NAD+ + NADPH + Octadecenoyl-CoA → 8 H2O2 + 9 Acetyl-CoA + 7 H+ + 8 NADH + NADP  (peroxisome)
   Genes: PAS_chr1-4_0538

9667. Fatty acid oxidation (FAO181p_even_no_2_fwd)
   8 Oxygen + 8 H2O + 8 CoA + 8 NAD+ + NADPH + Octadecenoyl-CoA → 8 H2O2 + 9 Acetyl-CoA + 7 H+ + 8 NADH + NADP  (peroxisome)
   Genes: PAS_chr1-4_0663

9668. Fatty acid oxidation (FAO181p_even_no_3_fwd)
   8 Oxygen + 8 H2O + 8 CoA + 8 NAD+ + NADPH + Octadecenoyl-CoA → 8 H2O2 + 9 Acetyl-CoA + 7 H+ + 8 NADH + NADP  (peroxisome)
   Genes: PAS_chr3_0975

9669. Fatty acid oxidation (FAO181p_even_no_4_fwd)
   8 Oxygen + 8 H2O + 8 CoA + 8 NAD+ + NADPH + Octadecenoyl-CoA → 8 H2O2 + 9 Acetyl-CoA + 7 H+ + 8 NADH + NADP  (peroxisome)
   Genes: PAS_chr2-2_0267

9670. Fatty acid oxidation (FAO181p_even_no_5_fwd)
   8 Oxygen + 8 H2O + 8 CoA + 8 NAD+ + NADPH + Octadecenoyl-CoA → 8 H2O2 + 9 Acetyl-CoA + 7 H+ + 8 NADH + NADP  (peroxisome)
   Genes: PAS_chr2-1_0776

9671. Fatty acid oxidation (FAO181p_odd_no_1_fwd)
   7 Oxygen + 8 H2O + 8 CoA + 8 NAD+ + Octadecenoyl-CoA → 7 H2O2 + 9 Acetyl-CoA + 8 H+ + 8 NADH  (peroxisome)
   Genes: PAS_chr1-4_0538

9672. Fatty acid oxidation (FAO181p_odd_no_2_fwd)
   7 Oxygen + 8 H2O + 8 CoA + 8 NAD+ + Octadecenoyl-CoA → 7 H2O2 + 9 Acetyl-CoA + 8 H+ + 8 NADH  (peroxisome)
   Genes: PAS_chr1-4_0663

9673. Fatty acid oxidation (FAO181p_odd_no_3_fwd)
   7 Oxygen + 8 H2O + 8 CoA + 8 NAD+ + Octadecenoyl-CoA → 7 H2O2 + 9 Acetyl-CoA + 8 H+ + 8 NADH  (peroxisome)
   Genes: PAS_chr2-2_0267

9674. Fatty acid oxidation (FAO181p_odd_no_4_fwd)
   7 Oxygen + 8 H2O + 8 CoA + 8 NAD+ + Octadecenoyl-CoA → 7 H2O2 + 9 Acetyl-CoA + 8 H+ + 8 NADH  (peroxisome)
   Genes: PAS_chr2-1_0776

9675. fatty-acid--CoA ligase (octadecynoate) (FACOAL182p_no_1_fwd)
   CoA + ATP + octadecadienoate → Diphosphate + AMP + Octadecynoyl-CoA  (peroxisome)
   Genes: PAS_chr4_0352

9676. peroxisomal acyl-CoA thioesterase (C18:2) (PTE182x_no_1_fwd)
   H2O + Octadecynoyl-CoA → CoA + H+ + octadecadienoate  (peroxisome)
   Genes: PAS_chr2-1_0545

9677. fatty-acid--CoA ligase (octadecynoate) (FACOAL182p_no_2_fwd)
   CoA + ATP + octadecadienoate → Diphosphate + AMP + Octadecynoyl-CoA  (peroxisome)
   Genes: PAS_chr2-1_0545

9678. Fatty acid oxidation (FAO182p_even_even_no_1_fwd)
   8 Oxygen + 8 H2O + 8 CoA + 8 NAD+ + Octadecynoyl-CoA + 2 NADPH → 8 H2O2 + 9 Acetyl-CoA + 6 H+ + 8 NADH + 2 NADP  (peroxisome)
   Genes: PAS_chr1-4_0538

9679. Fatty acid oxidation (FAO182p_even_even_no_2_fwd)
   8 Oxygen + 8 H2O + 8 CoA + 8 NAD+ + Octadecynoyl-CoA + 2 NADPH → 8 H2O2 + 9 Acetyl-CoA + 6 H+ + 8 NADH + 2 NADP  (peroxisome)
   Genes: PAS_chr1-4_0663

9680. Fatty acid oxidation (FAO182p_even_even_no_3_fwd)
   8 Oxygen + 8 H2O + 8 CoA + 8 NAD+ + Octadecynoyl-CoA + 2 NADPH → 8 H2O2 + 9 Acetyl-CoA + 6 H+ + 8 NADH + 2 NADP  (peroxisome)
   Genes: PAS_chr3_0975

9681. Fatty acid oxidation (FAO182p_even_even_no_4_fwd)
   8 Oxygen + 8 H2O + 8 CoA + 8 NAD+ + Octadecynoyl-CoA + 2 NADPH → 8 H2O2 + 9 Acetyl-CoA + 6 H+ + 8 NADH + 2 NADP  (peroxisome)
   Genes: PAS_chr2-2_0267

9682. Fatty acid oxidation (FAO182p_even_even_no_5_fwd)
   8 Oxygen + 8 H2O + 8 CoA + 8 NAD+ + Octadecynoyl-CoA + 2 NADPH → 8 H2O2 + 9 Acetyl-CoA + 6 H+ + 8 NADH + 2 NADP  (peroxisome)
   Genes: PAS_chr2-1_0776

9683. Fatty acid oxidation (FAO182p_even_odd_no_1_fwd)
   7 Oxygen + 8 H2O + 8 CoA + 8 NAD+ + Octadecynoyl-CoA + NADPH → 7 H2O2 + 9 Acetyl-CoA + 7 H+ + 8 NADH + NADP  (peroxisome)
   Genes: PAS_chr1-4_0538

9684. Fatty acid oxidation (FAO182p_even_odd_no_2_fwd)
   7 Oxygen + 8 H2O + 8 CoA + 8 NAD+ + Octadecynoyl-CoA + NADPH → 7 H2O2 + 9 Acetyl-CoA + 7 H+ + 8 NADH + NADP  (peroxisome)
   Genes: PAS_chr1-4_0663

9685. Fatty acid oxidation (FAO182p_even_odd_no_3_fwd)
   7 Oxygen + 8 H2O + 8 CoA + 8 NAD+ + Octadecynoyl-CoA + NADPH → 7 H2O2 + 9 Acetyl-CoA + 7 H+ + 8 NADH + NADP  (peroxisome)
   Genes: PAS_chr3_0975

9686. Fatty acid oxidation (FAO182p_even_odd_no_4_fwd)
   7 Oxygen + 8 H2O + 8 CoA + 8 NAD+ + Octadecynoyl-CoA + NADPH → 7 H2O2 + 9 Acetyl-CoA + 7 H+ + 8 NADH + NADP  (peroxisome)
   Genes: PAS_chr2-2_0267

9687. Fatty acid oxidation (FAO182p_even_odd_no_5_fwd)
   7 Oxygen + 8 H2O + 8 CoA + 8 NAD+ + Octadecynoyl-CoA + NADPH → 7 H2O2 + 9 Acetyl-CoA + 7 H+ + 8 NADH + NADP  (peroxisome)
   Genes: PAS_chr2-1_0776

9688. Fatty acid oxidation (FAO182p_odd_odd_no_1_fwd)
   6 Oxygen + 8 H2O + 8 CoA + 8 NAD+ + Octadecynoyl-CoA → 6 H2O2 + 9 Acetyl-CoA + 8 H+ + 8 NADH  (peroxisome)
   Genes: PAS_chr1-4_0538

9689. Fatty acid oxidation (FAO182p_odd_odd_no_2_fwd)
   6 Oxygen + 8 H2O + 8 CoA + 8 NAD+ + Octadecynoyl-CoA → 6 H2O2 + 9 Acetyl-CoA + 8 H+ + 8 NADH  (peroxisome)
   Genes: PAS_chr1-4_0663

9690. Fatty acid oxidation (FAO182p_odd_odd_no_3_fwd)
   6 Oxygen + 8 H2O + 8 CoA + 8 NAD+ + Octadecynoyl-CoA → 6 H2O2 + 9 Acetyl-CoA + 8 H+ + 8 NADH  (peroxisome)
   Genes: PAS_chr2-2_0267

9691. Fatty acid oxidation (FAO182p_odd_odd_no_4_fwd)
   6 Oxygen + 8 H2O + 8 CoA + 8 NAD+ + Octadecynoyl-CoA → 6 H2O2 + 9 Acetyl-CoA + 8 H+ + 8 NADH  (peroxisome)
   Genes: PAS_chr2-1_0776

9692. fatty-acid--CoA ligase (octadecatrienoate) (FACOAL183p_no_1_fwd)
   CoA + ATP + (9Z,12Z,15Z)-Octadecatrienoic acid → Diphosphate + AMP + (9Z,12Z,15Z)-Octadecatrienoyl-CoA  (peroxisome)
   Genes: PAS_chr4_0352

9693. peroxisomal acyl-CoA thioesterase (C18:3) (PTE183x_no_1_fwd)
   H2O + (9Z,12Z,15Z)-Octadecatrienoyl-CoA → CoA + H+ + (9Z,12Z,15Z)-Octadecatrienoic acid  (peroxisome)
   Genes: PAS_chr2-1_0545

9694. fatty-acid--CoA ligase (octadecatrienoate) (FACOAL183p_no_2_fwd)
   CoA + ATP + (9Z,12Z,15Z)-Octadecatrienoic acid → Diphosphate + AMP + (9Z,12Z,15Z)-Octadecatrienoyl-CoA  (peroxisome)
   Genes: PAS_chr2-1_0545

9695. peroxisomal acyl-CoA thioesterase (C14:1) (PTE141x_no_1_fwd)
   H2O + Tetradecenoyl-CoA → CoA + H+ + tetradecenoate  (peroxisome)
   Genes: PAS_chr2-1_0545

9696. fatty-acid--CoA ligase (tetradecenoate), peroxisomal (FACOAL141p_no_1_fwd)
   CoA + ATP + tetradecenoate → Diphosphate + AMP + Tetradecenoyl-CoA  (peroxisome)
   Genes: PAS_chr4_0352

9697. fatty acid oxidation (FAO141p_even_no_1_fwd)
   6 Oxygen + 6 H2O + 6 CoA + 6 NAD+ + NADPH + Tetradecenoyl-CoA → 6 H2O2 + 7 Acetyl-CoA + 5 H+ + 6 NADH + NADP  (peroxisome)
   Genes: PAS_chr1-4_0538

9698. fatty acid oxidation (FAO141p_even_no_2_fwd)
   6 Oxygen + 6 H2O + 6 CoA + 6 NAD+ + NADPH + Tetradecenoyl-CoA → 6 H2O2 + 7 Acetyl-CoA + 5 H+ + 6 NADH + NADP  (peroxisome)
   Genes: PAS_chr1-4_0663

9699. fatty acid oxidation (FAO141p_even_no_3_fwd)
   6 Oxygen + 6 H2O + 6 CoA + 6 NAD+ + NADPH + Tetradecenoyl-CoA → 6 H2O2 + 7 Acetyl-CoA + 5 H+ + 6 NADH + NADP  (peroxisome)
   Genes: PAS_chr3_0975

9700. fatty acid oxidation (FAO141p_even_no_4_fwd)
   6 Oxygen + 6 H2O + 6 CoA + 6 NAD+ + NADPH + Tetradecenoyl-CoA → 6 H2O2 + 7 Acetyl-CoA + 5 H+ + 6 NADH + NADP  (peroxisome)
   Genes: PAS_chr2-2_0267

9701. fatty acid oxidation (FAO141p_even_no_5_fwd)
   6 Oxygen + 6 H2O + 6 CoA + 6 NAD+ + NADPH + Tetradecenoyl-CoA → 6 H2O2 + 7 Acetyl-CoA + 5 H+ + 6 NADH + NADP  (peroxisome)
   Genes: PAS_chr2-1_0776

9702. Fatty acid oxidation (FAO141p_odd_no_1_fwd)
   5 Oxygen + 6 H2O + 6 CoA + 6 NAD+ + Tetradecenoyl-CoA → 5 H2O2 + 7 Acetyl-CoA + 6 H+ + 6 NADH  (peroxisome)
   Genes: PAS_chr1-4_0538

9703. Fatty acid oxidation (FAO141p_odd_no_2_fwd)
   5 Oxygen + 6 H2O + 6 CoA + 6 NAD+ + Tetradecenoyl-CoA → 5 H2O2 + 7 Acetyl-CoA + 6 H+ + 6 NADH  (peroxisome)
   Genes: PAS_chr1-4_0663

9704. Fatty acid oxidation (FAO141p_odd_no_3_fwd)
   5 Oxygen + 6 H2O + 6 CoA + 6 NAD+ + Tetradecenoyl-CoA → 5 H2O2 + 7 Acetyl-CoA + 6 H+ + 6 NADH  (peroxisome)
   Genes: PAS_chr2-2_0267